Methionine and cysteine metabolism in Escherichia coli KTE91
Subsystem of AGORA2 Escherichia coli KTE91, a genome-scale metabolic model of Escherichia coli KTE91, version 2.01. It holds 29 reactions and 39 genes.

1. homoserine O-succinyltransferase (HSST), EC 2.3.1.46
   L-homoserine + Succinyl-CoA → Coenzyme A + O-Succinyl-L-homoserine  (cytosol)
   Genes: 1182694.3.4297.peg

2. O-succinylhomoserine lyase reversible (SHSL1r), EC 4.2.99.9
   L-cysteine + O-Succinyl-L-homoserine ⇌ L-cystathionine + proton + Succinate  (cytosol)
   Genes: WP_001297633.1 or A1WA_RS03235

3. cystathionine b-lyase (CYSTL), EC 4.4.1.8
   L-cystathionine + Water → L-homocysteine + Ammonium + Pyruvate  (cytosol)
   Genes: 1182694.3.3274_18.peg

4. Cystathionine Beta-Synthase (CYSTS), EC 4.2.1.22
   L-homocysteine + L-serine → L-cystathionine + Water  (cytosol)
   Genes: 1182694.3.2554_5.peg or 1182694.3.2561_5.peg

5. Methionine Synthase (METS), EC 2.1.1.13
   5-Methyltetrahydrofolate + L-homocysteine → proton + L-methionine + 5,6,7,8-Tetrahydrofolate  (cytosol)
   Genes: 1182694.3.4303.peg

6. Methionine Adenosyltransferase (METAT), EC 2.5.1.6
   ATP + Water + L-methionine → S-Adenosyl-L-methionine + hydrogenphosphate + Diphosphate  (cytosol)
   Genes: A1WA_RS08490 or A1WA_RS26445

7. Methyltransferase (5MTHCYST), EC 2.1.1.-
   5 Methyltetrahydropteroyltri L glutamate + S-Adenosyl-L-homocysteine + proton ⇌ S-Adenosyl-L-methionine + Tetrahydropteroyltri L glutamate  (cytosol)
   Genes: A1WA_RS03815

8. S-adenosyl-L-methionine:(S)-coclaurine-N-methyltransferase (AMETCMT)
   S-Adenosyl-L-methionine + (S)-Coclaurine ⇌ S-Adenosyl-L-homocysteine + proton + (S)-N-Methylcoclaurine  (cytosol)
   Genes: WP_001286565.1 or A1WA_RS15955

9. S-adenosylhomocysteine nucleosidase reversible (AHCYSNS_r), EC 3.2.2.9
   S-Adenosyl-L-homocysteine + Water ⇌ Adenine + S-Ribosyl-L-homocysteine  (cytosol)
   Genes: A1WA_RS00210 and A1WA_RS00210

10. S-ribosylhomocysteine cleavage enzyme (RHCCE), EC 4.4.1.21
   S-Ribosyl-L-homocysteine → 4,5-dihydroxy-2,3-pentanedione + L-homocysteine  (cytosol)
   Genes: A1WA_RS09870 or WP_001130207.1

11. 5 methyltetrahydropteroyltriglutamate homocysteine S methyltransferase (MTHPTGHM), EC 2.1.1.14
   5 Methyltetrahydropteroyltri L glutamate + L-homocysteine → L-methionine + Tetrahydropteroyltri L glutamate  (cytosol)
   Genes: 1182694.3.4111_18.peg

12. methionine g lyase (METGL), EC 4.4.1.11
   Water + L-methionine → 2-Oxobutanoate + Methanethiol + Ammonium  (cytosol)
   Genes: A1WA_RS13990

13. O-succinylhomoserine lyase (elimination), reversible (SHSL4r), EC 4.2.99.9
   Water + O-Succinyl-L-homoserine ⇌ 2-Oxobutanoate + proton + Ammonium + Succinate  (cytosol)
   Genes: WP_001297633.1 or A1WA_RS03235

14. L-methionine methanethiol-lyase (METML)
   L-methionine ⇌ 2-Aminobut-2-enoate + Methanethiol  (cytosol)
   Genes: A1WA_RS13990

15. L-methionine-S-oxide reductase, reversible (METSOXR1r), EC 1.8.4.13, 1.8.4.14
   L-Methionine Sulfoxide + Reduced thioredoxin ⇌ Water + L-methionine + Oxidized thioredoxin  (cytosol)
   Genes: A1WA_RS01815

16. cysteine synthase (Thiosulfate) (CYSS3r), EC 2.5.1.47
   O-Acetyl-L-serine + Reduced thioredoxin + thiosulfate(2-) ⇌ Acetate + L-cysteine + proton + Sulfite + Oxidized thioredoxin  (cytosol)
   Genes: A1WA_RS11000

17. Cysteine Desulfhydrase (CYSDS), EC 4.4.1.1
   L-cysteine + Water → Hydrogen sulfide + Ammonium + Pyruvate  (cytosol)
   Genes: WP_001369830.1 or A1WA_RS07775

18. cysteine synthase (CYSS), EC 2.5.1.47
   O-Acetyl-L-serine + Hydrogen sulfide → Acetate + L-cysteine + proton  (cytosol)
   Genes: 1182694.3.2554_5.peg or 1182694.3.2561_5.peg

19. Cysteine Transaminase (CYSTA), EC 2.6.1.1, 2.6.1.3
   2-Oxoglutarate + L-cysteine ⇌ L-glutamate + 3-mercaptopyruvate  (cytosol)
   Genes: WP_000612036.1

20. 2-keto-4-methylthiobutyrate transamination (UNK3), EC 2.6.1.5, 2.6.1.57
   2-keto-4-methylthiobutyrate + L-glutamate → 2-Oxoglutarate + L-methionine  (cytosol)
   Genes: A1WA_RS20360

21. 3-Mercaptopyruvate:Cyanide Sulfurtransferase (HMR_6515), EC 2.8.1.2
   3-mercaptopyruvate + Sulfite → Pyruvate + thiosulfate(2-)  (cytosol)
   Genes: A1WA_RS19460 or WP_000951213.1

22. 3-sulfolactate bisulfite-lyase (SLBSL)
   3-Sulfolactate ⇌ proton + Pyruvate + Sulfite  (cytosol)
   Genes: WP_001237796.1 or A1WA_RS15345

23. 3-Mercaptolactate:NAD+ Oxidoreductase (MCLOR), EC 1.1.1.27
   3-Mercaptolactate + Nicotinamide adenine dinucleotide ⇌ proton + 3-mercaptopyruvate + Nicotinamide adenine dinucleotide - reduced  (cytosol)
   Genes: A1WA_RS04995

24. 3-Mercaptopyruvate Sulfurtransferase (MCPST), EC 2.8.1.2
   hydrogen cyanide + 3-mercaptopyruvate → proton + Pyruvate + thiocyanate  (cytosol)
   Genes: A1WA_RS19460 or WP_000951213.1

25. O-Acetyl-L-homoserine succinate-lyase (adding cysteine) (METB1), EC 2.5.1.48
   O-Acetyl-L-homoserine + L-cysteine → Acetate + L-cystathionine + proton  (cytosol)
   Genes: 1182694.3.4228.peg

26. S-adenosyl-L-methionine:S-adenosyl-L-methionine 3-amino-3-carboxypropyltransferase (AMTH3A3CPT)
   3 S-Adenosyl-L-methionine ⇌ 3 5-Methylthioadenosine + 4 proton + Nicotianamine  (cytosol)
   Genes: A1WA_RS11000

27. RE3009C
   Phosphoadenosine phosphosulfate + Reduced thioredoxin → 2 proton + adenosine 3,5-bismonophosphate(4-) + Sulfite + Oxidized thioredoxin  (cytosol)
   Genes: (unknown gene and A1WA_RS09480) or (WP_000213028.1 or WP_000526492.1)

28. Serine acetyltransferase (EC 2.3.1.30) (SERATi)
   Acetyl-CoA + L-serine → O-Acetyl-L-serine + Coenzyme A  (cytosol)
   Genes: 1182694.3.327_4.peg or 1182694.3.3876_1.peg

29. L-Serine Ammonia-Lyase Ec:4.3.1.17 (r0060)
   L-serine → Ammonium + Pyruvate  (cytosol)
   Genes: WP_001593388.1 or WP_000622115.1 or ((A1WA_RS14575 or A1WA_RS09305 or A1WA_RS07295) and (A1WA_RS14575 or A1WA_RS09305 or A1WA_RS07295))